469610.0 (lanl/friendlyNets): Transport
Organism: Burkholderiales bacterium 1_1_47
116 reactions and 82 genes.
The model file names no subsystems; reactions are grouped by the subsystem or pathway that their identifiers have in BiGG, VMH, KEGG or MetaCyc, so a group may be only a fragment of its pathway.

1. Transport of dicarboxylates, extracellular (rxn05561_c0), EC 2.A.56.-.-
   H+ [extracellular space] + Fumarate [extracellular space] <=> Fumarate [cytosol] + H+ [cytosol]
   Genes: EFL83224.1 or EFL82832.1 or EFL83191.1 or EFL83922.1

2. nitrite transport in via proton symport, reversible (rxn05625_c0)
   Nitrite [extracellular space] + H+ [extracellular space] <=> Nitrite [cytosol] + H+ [cytosol]
   Genes: EFL81964.1

3. Nitrate reductase (Menaquinol-8) (periplasm) (rxn09003_c0)
   2 H+ [cytosol] + Nitrate [cytosol] + Menaquinol 8 [cytosol] <=> H2O [cytosol] + 2 H+ [extracellular space] + Nitrite [cytosol] + Menaquinone 8 [cytosol]
   Genes: EFL81963.1 and EFL81966.1 and EFL81967.1 and EFL81965.1

4. Nitrate reductase cytochrome-c type (2 protons translocated) (rxn14427_c0)
   Cytochrome-C-red [cytosol] + 3 H+ [extracellular space] + Nitrate [cytosol] <=> Cytochrome-C-ox [cytosol] + H2O [cytosol] + Nitrite [cytosol]
   Genes: EFL83227.1 or EFL81966.1 or EFL83228.1 or EFL83881.1 or EFL81965.1 or EFL81963.1 or EFL83226.1 or EFL81967.1

5. hydrogenase (ubiquinone-8: 2 protons) (periplasm) (rxn08734_c0), EC 1.18.99.1
   H2 [cytosol] + Ubiquinone-8 [cytosol] + 2 H+ [cytosol] => Ubiquinol-8 [cytosol] + 2 H+ [extracellular space]
   Genes: EFL82986.1

6. Transport of succinate, extracellular (rxn05654_c0), EC 2.A.56.-.-
   Succinate [extracellular space] + H+ [extracellular space] <=> Succinate [cytosol] + H+ [cytosol]
   Genes: EFL83224.1 or EFL83191.1 or EFL83922.1 or EFL82832.1

7. Succintate transport via proton symport (3 H) (rxn10157_c0)
   Succinate [extracellular space] + 3 H+ [extracellular space] <=> Succinate [cytosol] + 3 H+ [cytosol]
   Genes: EFL83191.1 or EFL83922.1 or EFL83224.1

8. L-methionine R-oxide transport via ABC system (rxn05614_c0)
   L-methionine R-oxide [extracellular space] + H2O [cytosol] + ATP [cytosol] => L-methionine R-oxide [cytosol] + ADP [cytosol] + Phosphate [cytosol] + H+ [cytosol]
   Genes: EFL83132.1 and (EFL83915.1 or EFL83914.1 or EFL82395.1 or EFL81931.1)

9. Lead (Pb+2) ABC transporter (rxn10344_c0)
   Pb [cytosol] + H2O [cytosol] + ATP [cytosol] => Pb [extracellular space] + ADP [cytosol] + Phosphate [cytosol] + H+ [cytosol]
   Genes: EFL81948.1 or EFL83725.1 or EFL82436.1

10. phosphate ABC transporter permease protein (rxn11268_c0)
   PPi [cytosol] + H+ [cytosol] => PPi [extracellular space] + H+ [extracellular space]
   Genes: EFL83551.1

11. Transport of putrescine, extracellular (rxn05687_c0)
   Putrescine [extracellular space] + H+ [extracellular space] => H+ [cytosol] + Putrescine [cytosol]
   Genes: EFL82541.1

12. putrescine/ornithine antiporter (periplasm) (rxn09214_c0)
   Ornithine [cytosol] + Putrescine [extracellular space] <=> Ornithine [extracellular space] + Putrescine [cytosol]
   Genes: EFL82541.1

13. salicin transport via PEP:Pyr PTS (rxn05647_c0)
   Salicin [extracellular space] + Phosphoenolpyruvate [cytosol] <=> Salicin-6P [cytosol] + Pyruvate [cytosol]
   Genes: EFL84124.1

14. D-glucosamine transport via PEP:Pyr PTS (rxn05569_c0)
   GLUM [extracellular space] + Phosphoenolpyruvate [cytosol] <=> D-Glucosamine phosphate [cytosol] + Pyruvate [cytosol]
   Genes: EFL84124.1

15. D-fructose transport via PEP:Pyr PTS (rxn05560_c0)
   D-Fructose [extracellular space] + Phosphoenolpyruvate [cytosol] <=> D-fructose-1-phosphate [cytosol] + Pyruvate [cytosol]
   Genes: EFL84124.1

16. mannitol transport via PEP:Pyr PTS (rxn05617_c0)
   D-Mannitol [extracellular space] + Phosphoenolpyruvate [cytosol] <=> D-mannitol-1-phosphate [cytosol] + Pyruvate [cytosol]
   Genes: EFL84124.1

17. maltose transport via PEP:Pyr PTS (rxn05607_c0)
   Maltose [extracellular space] + Phosphoenolpyruvate [cytosol] <=> maltose-6-phosphate [cytosol] + Pyruvate [cytosol]
   Genes: EFL84124.1

18. sucrose transport via PEP:Pyr PTS (rxn05655_c0)
   Sucrose [extracellular space] + Phosphoenolpyruvate [cytosol] <=> 6-Phosphosucrose [cytosol] + Pyruvate [cytosol]
   Genes: EFL84124.1

19. Galactitol transport via PEP:Pyr PTS (rxn05567_c0)
   Dulcose [extracellular space] + Phosphoenolpyruvate [cytosol] <=> Galactitol 1-phosphate [cytosol] + Pyruvate [cytosol]
   Genes: EFL84124.1

20. N-Acetyl-D-glucosamine transport via PEP:Pyr PTS (rxn05485_c0)
   N-Acetyl-D-glucosamine [extracellular space] + Phosphoenolpyruvate [cytosol] <=> N-Acetyl-D-glucosamine 6-phosphate [cytosol] + Pyruvate [cytosol]
   Genes: EFL84124.1

21. arbutin transport via PEP:Pyr PTS (rxn05501_c0)
   Ursin [extracellular space] + Phosphoenolpyruvate [cytosol] <=> Arbutin-6P [cytosol] + Pyruvate [cytosol]
   Genes: EFL84124.1

22. D-sorbitol transport via PEP:Pyr PTS (periplasm) (rxn09242_c0)
   Sorbitol [extracellular space] + Phosphoenolpyruvate [cytosol] <=> Sorbitol 6-phosphate [cytosol] + Pyruvate [cytosol]
   Genes: EFL84124.1

23. D-mannose transport via PEP:Pyr PTS (rxn05610_c0)
   D-Mannose [extracellular space] + Phosphoenolpyruvate [cytosol] <=> D-mannose-6-phosphate [cytosol] + Pyruvate [cytosol]
   Genes: EFL84124.1

24. D-glucose transport via PEP:Pyr PTS (rxn05226_c0)
   D-Glucose [extracellular space] + Phosphoenolpyruvate [cytosol] <=> D-glucose-6-phosphate [cytosol] + Pyruvate [cytosol]
   Genes: EFL84124.1

25. trehalose transport via PEP:Pyr PTS (rxn02005_c0)
   TRHL [extracellular space] + Phosphoenolpyruvate [cytosol] <=> Trehalose 6-phosphate [cytosol] + Pyruvate [cytosol]
   Genes: EFL84124.1

26. Na+/Proline-L symporter (rxn05221_c0)
   L-Proline [extracellular space] + Na+ [extracellular space] <=> L-Proline [cytosol] + Na+ [cytosol]
   Genes: EFL82382.1

27. Cadmium-translocating P-type ATPase (rxn05516_c0), EC 3.6.3.3, 3.6.3.46, 3.A.3.-.-
   Cd2+ [cytosol] + H2O [cytosol] + ATP [cytosol] => Cd2+ [extracellular space] + ADP [cytosol] + Phosphate [cytosol] + H+ [cytosol]
   Genes: EFL81948.1 or EFL83725.1 or EFL82436.1

28. cadminum transport out via antiport (rxn05517_c0)
   H+ [extracellular space] + K+ [extracellular space] + Cd2+ [cytosol] <=> H+ [cytosol] + K+ [cytosol] + Cd2+ [extracellular space]
   Genes: EFL82496.1

29. Na+/glutamate symport (rxn05298_c0)
   L-Glutamate [extracellular space] + Na+ [extracellular space] <=> L-Glutamate [cytosol] + Na+ [cytosol]
   Genes: EFL82479.1 or EFL82882.1 or EFL82415.1

30. GLUt2 (rxn05297_c0)
   L-Glutamate [extracellular space] + H+ [extracellular space] <=> L-Glutamate [cytosol] + H+ [cytosol]
   Genes: EFL82479.1 or EFL82415.1

31. Ammonia transport via diffusion (rxn05466_c0)
   NH3 [extracellular space] <=> NH3 [cytosol]
   Genes: EFL83070.1

32. nickel transport via ABC system (rxn05174_c0), EC 3.6.3.24, 7.2.2.i
   Ni2+ [extracellular space] + H2O [cytosol] + ATP [cytosol] => Ni2+ [cytosol] + ADP [cytosol] + Phosphate [cytosol] + H+ [cytosol]
   Genes: EFL82034.1 or EFL82138.1 or EFL82135.1 or EFL82134.1 or EFL82136.1 or EFL82033.1

33. hexanesulfonate transport via ABC system (rxn05585_c0)
   hexanesulfonate [extracellular space] + H2O [cytosol] + ATP [cytosol] => hexanesulfonate [cytosol] + ADP [cytosol] + Phosphate [cytosol] + H+ [cytosol]
   Genes: EFL82933.1 and (EFL82934.1 or EFL83423.1)

34. potassium irreversible transport via proton symporter (rxn05595_c0), EC 2.A.37.-.-
   K+ [extracellular space] + H+ [extracellular space] <=> K+ [cytosol] + H+ [cytosol]
   Genes: EFL84129.1 or EFL84128.1

35. phosphate-transporting ATPase (rxn05145_c0), EC 3.6.3.27, 3.A.1.7.-, 7.3.2.1
   Phosphate [extracellular space] + H2O [cytosol] + ATP [cytosol] => ADP [cytosol] + 2 Phosphate [cytosol] + H+ [cytosol]
   Genes: EFL82443.1 or EFL82440.1 or EFL82442.1 or EFL82441.1

36. nonpolar-amino-acid-transporting ATPase (rxn05219_c0), EC 3.6.3.22
   L-Methionine [extracellular space] + H2O [cytosol] + ATP [cytosol] => L-Methionine [cytosol] + ADP [cytosol] + Phosphate [cytosol] + H+ [cytosol]
   Genes: EFL83133.1 or (EFL83132.1 and (EFL83915.1 or EFL83914.1 or EFL82395.1 or EFL81931.1))

37. cytochrome oxidase bo3 (ubiquinol-8: 2.5 protons) (rxn10113_c0)
   0.5 O2 [cytosol] + 2.5 H+ [cytosol] + Ubiquinol-8 [cytosol] => H2O [cytosol] + 2.5 H+ [extracellular space] + Ubiquinone-8 [cytosol]
   Genes: EFL82985.1 and EFL82986.1

38. Hexadecanoate transport via proton symport (rxn10162_c0)
   Palmitate [extracellular space] + H+ [extracellular space] <=> H+ [cytosol] + Palmitate [cytosol]
   Genes: EFL83308.1

39. ethanesulfonate transport via ABC system (rxn05552_c0)
   ethanesulfonate [extracellular space] + H2O [cytosol] + ATP [cytosol] => ethanesulfonate [cytosol] + ADP [cytosol] + Phosphate [cytosol] + H+ [cytosol]
   Genes: EFL82933.1 and (EFL82934.1 or EFL83423.1)

40. ATP phosphohydrolase (taurine-importing) (rxn05172_c0), EC 3.6.3.36, 3.A.1.17.-
   Taurine [extracellular space] + H2O [cytosol] + ATP [cytosol] => Taurine [cytosol] + ADP [cytosol] + Phosphate [cytosol] + H+ [cytosol]
   Genes: EFL82933.1 and (EFL82934.1 or EFL83423.1)

41. spermidine transport via ABC system (rxn05175_c0), EC 3.6.3.31
   Spermidine [extracellular space] + H2O [cytosol] + ATP [cytosol] => Spermidine [cytosol] + ADP [cytosol] + Phosphate [cytosol] + H+ [cytosol]
   Genes: EFL81860.1

42. D-methionine transport via ABC system (rxn05183_c0), EC 7.4.2.j
   D-Methionine [extracellular space] + H2O [cytosol] + ATP [cytosol] => D-Methionine [cytosol] + ADP [cytosol] + Phosphate [cytosol] + H+ [cytosol]
   Genes: EFL83132.1 and (EFL83915.1 or EFL83914.1 or EFL82395.1 or EFL81931.1)

43. Aspartate-H+ symport (rxn05217_c0)
   L-Aspartate [extracellular space] + H+ [extracellular space] <=> L-Aspartate [cytosol] + H+ [cytosol]
   Genes: EFL82479.1 or EFL82415.1

44. L-asparate transport via proton symport (3 H) (rxn10155_c0)
   L-Aspartate [extracellular space] + 3 H+ [extracellular space] <=> L-Aspartate [cytosol] + 3 H+ [cytosol]
   Genes: EFL83191.1 or EFL83922.1 or EFL83224.1

45. L-alanine transport in via proton symport (rxn05496_c0)
   L-Alanine [extracellular space] + H+ [extracellular space] <=> L-Alanine [cytosol] + H+ [cytosol]
   Genes: EFL83669.1

46. Alanine-Sodium symporter (rxn05215_c0)
   L-Alanine [extracellular space] + Na+ [extracellular space] <=> L-Alanine [cytosol] + Na+ [cytosol]
   Genes: EFL83669.1

47. putrescine transport via ABC system (rxn05163_c0), EC 3.6.3.31
   H2O [cytosol] + ATP [cytosol] + Putrescine [extracellular space] => ADP [cytosol] + Phosphate [cytosol] + H+ [cytosol] + Putrescine [cytosol]
   Genes: EFL81860.1

48. Heme transport via ABC system (rxn05148_c0)
   Heme [extracellular space] + H2O [cytosol] + ATP [cytosol] => Heme [cytosol] + ADP [cytosol] + Phosphate [cytosol] + H+ [cytosol]
   Genes: EFL83473.1 or EFL83471.1 or EFL83474.1 or EFL83472.1

49. D-alanine transport via proton symport (rxn05494_c0), EC 2.A.3.1.-
   D-Alanine [extracellular space] + H+ [extracellular space] <=> H+ [cytosol] + D-Alanine [cytosol]
   Genes: EFL83669.1

50. ATP phosphohydrolase (polar-amino-acid-importing) (rxn05152_c0), EC 3.6.3.21
   H2O [cytosol] + ATP [cytosol] + L-Aspartate [extracellular space] => ADP [cytosol] + Phosphate [cytosol] + L-Aspartate [cytosol] + H+ [cytosol]
   Genes: EFL84141.1 or EFL84047.1

51. Na+/malate symporter (rxn05207_c0)
   L-Malate [extracellular space] + Na+ [extracellular space] <=> L-Malate [cytosol] + Na+ [cytosol]
   Genes: EFL82301.1

52. Maltose permease MAL31 (rxn05605_c0), EC 2.A.56.-.-
   H+ [extracellular space] + L-Malate [extracellular space] <=> H+ [cytosol] + L-Malate [cytosol]
   Genes: EFL83224.1 or EFL83191.1 or EFL83922.1 or EFL82301.1

53. iron (II) transport via diffusion (extracellular to periplasm) (rxn08475_c0)
   Fe2+ [cytosol] <=> Fe2+ [extracellular space]
   Genes: EFL82858.1

54. Maltose-ABC transport (rxn05170_c0), EC 3.6.3.18, 3.6.3.19, 3.A.1.1.-
   H2O [cytosol] + ATP [cytosol] + Maltose [extracellular space] => Maltose [cytosol] + ADP [cytosol] + Phosphate [cytosol] + H+ [cytosol]
   Genes: EFL81861.1 or EFL81861.1

55. ATP phosphohydrolase (polar-amino-acid-importing) (rxn05146_c0), EC 3.6.3.21
   H2O [cytosol] + ATP [cytosol] + L-Glutamate [extracellular space] => ADP [cytosol] + Phosphate [cytosol] + L-Glutamate [cytosol] + H+ [cytosol]
   Genes: EFL84141.1 or EFL84047.1

56. Isethionate transport via ABC system (rxn05594_c0)
   Isethionate [extracellular space] + H2O [cytosol] + ATP [cytosol] => Isethionate [cytosol] + ADP [cytosol] + Phosphate [cytosol] + H+ [cytosol]
   Genes: EFL82933.1 and (EFL82934.1 or EFL83423.1)

57. butanesulfonate transport via ABC system (rxn05512_c0)
   butanesulfonate [extracellular space] + H2O [cytosol] + ATP [cytosol] => butanesulfonate [cytosol] + ADP [cytosol] + Phosphate [cytosol] + H+ [cytosol]
   Genes: EFL82933.1 and (EFL82934.1 or EFL83423.1)

58. Inorganic phosphate transporter (rxn05312_c0), EC 2.A.20.-.-
   Phosphate [cytosol] + H+ [cytosol] => Phosphate [extracellular space] + H+ [extracellular space]
   Genes: EFL83551.1

59. ZN2t4 (rxn05315_c0)
   Zn2+ [cytosol] + H+ [extracellular space] + K+ [extracellular space] <=> Zn2+ [extracellular space] + H+ [cytosol] + K+ [cytosol]
   Genes: EFL82496.1

60. Proton sodium antiport (rxn05209_c0)
   H+ [cytosol] + Na+ [extracellular space] <=> H+ [extracellular space] + Na+ [cytosol]
   Genes: EFL82532.1 or ((EFL81930.1 or EFL82797.1) and EFL82532.1)

61. Tetradecanoate transport via proton symport (rxn10163_c0)
   Myristic acid [extracellular space] + H+ [extracellular space] <=> H+ [cytosol] + Myristic acid [cytosol]
   Genes: EFL83308.1

62. Trimethylamine N-oxide reductase (demethylmenaquinol 8) (periplasm) (rxn09316_c0)
   2-Demethylmenaquinol 8 [extracellular space] + H+ [cytosol] + (CH3)3NO [cytosol] <=> 2-Demethylmenaquinone 8 [extracellular space] + H2O [cytosol] + (CH3)3N [cytosol]
   Genes: EFL81897.1

63. Trimethylamine N-oxide reductase (menaquinol 8) (periplasm) (rxn09314_c0)
   Menaquinol 8 [extracellular space] + H+ [cytosol] + (CH3)3NO [cytosol] <=> Menaquinone 8 [extracellular space] + H2O [cytosol] + (CH3)3N [cytosol]
   Genes: EFL81897.1

64. L-methionine S-oxide transport via ABC system (rxn05613_c0)
   L-Methionine S-oxide [extracellular space] + H2O [cytosol] + ATP [cytosol] => L-Methionine S-oxide [cytosol] + ADP [cytosol] + Phosphate [cytosol] + H+ [cytosol]
   Genes: EFL83132.1 and (EFL83915.1 or EFL83914.1 or EFL82395.1 or EFL81931.1)

65. Transport of a-ketoglutarate, extracellular (rxn05493_c0), EC 2.A.1.6.-
   2-Oxoglutarate [extracellular space] + H+ [extracellular space] <=> 2-Oxoglutarate [cytosol] + H+ [cytosol]
   Genes: EFL82301.1

66. Mercury (Hg+2) ABC transporter (periplasm) (rxn08715_c0)
   Hg2+ [cytosol] + H2O [cytosol] + ATP [cytosol] => Hg2+ [extracellular space] + ADP [cytosol] + Phosphate [cytosol] + H+ [cytosol]
   Genes: EFL81948.1 or EFL83725.1 or EFL82436.1

67. cysteate transport via ABC system (rxn05599_c0)
   L-Cysteate [extracellular space] + H2O [cytosol] + ATP [cytosol] => L-Cysteate [cytosol] + ADP [cytosol] + Phosphate [cytosol] + H+ [cytosol]
   Genes: EFL82933.1 and (EFL82934.1 or EFL83423.1)

68. Fe(III)dicitrate-ABC transport (rxn05189_c0), EC 3.6.3.34, 7.2.2.r
   Fe(III)dicitrate [extracellular space] + H2O [cytosol] + ATP [cytosol] => Fe(III)dicitrate [cytosol] + ADP [cytosol] + Phosphate [cytosol] + H+ [cytosol]
   Genes: EFL83369.1

69. nitrate transport in via proton symport (rxn05627_c0)
   Nitrate [extracellular space] + H+ [extracellular space] <=> H+ [cytosol] + Nitrate [cytosol]
   Genes: EFL81964.1

70. Nitrate reductase (Ubiquinol-8) (periplasm) (rxn09001_c0), EC 1.7.99.4
   2 H+ [cytosol] + Nitrate [cytosol] + Ubiquinol-8 [cytosol] => H2O [cytosol] + 2 H+ [extracellular space] + Nitrite [cytosol] + Ubiquinone-8 [cytosol]
   Genes: (EFL81963.1 and EFL81966.1 and EFL81967.1 and EFL81965.1) or ((EFL83228.1 or EFL83881.1) and EFL83227.1)

71. MOPS transport via ABC system (rxn05620_c0)
   MOPS [extracellular space] + H2O [cytosol] + ATP [cytosol] => MOPS [cytosol] + ADP [cytosol] + Phosphate [cytosol] + H+ [cytosol]
   Genes: EFL82933.1 and (EFL82934.1 or EFL83423.1)

72. cytochrome oxidase bd (menaquinol-8: 2 protons) (periplasm) (rxn08287_c0)
   0.5 O2 [cytosol] + 2 H+ [cytosol] + Menaquinol 8 [cytosol] => H2O [cytosol] + 2 H+ [extracellular space] + Menaquinone 8 [cytosol]
   Genes: EFL82985.1 or EFL82986.1

73. sulfoacetate transport via ABC system (rxn05656_c0)
   Sulfoacetate [extracellular space] + H2O [cytosol] + ATP [cytosol] => Sulfoacetate [cytosol] + ADP [cytosol] + Phosphate [cytosol] + H+ [cytosol]
   Genes: EFL82933.1 and (EFL82934.1 or EFL83423.1)

74. sulfate transport in via proton symport (rxn05651_c0), EC 2.A.53.-.-
   Sulfate [extracellular space] + H+ [extracellular space] <=> Sulfate [cytosol] + H+ [cytosol]
   Genes: EFL83985.1

75. Biotin ABC transporter (rxn05223_c0)
   BIOT [extracellular space] + H2O [cytosol] + ATP [cytosol] => ADP [cytosol] + Phosphate [cytosol] + H+ [cytosol] + BIOT [cytosol]
   Genes: EFL83908.1

76. choline transport via proton symport (periplasm) (rxn08213_c0)
   Choline [extracellular space] + H+ [extracellular space] <=> Choline [cytosol] + H+ [cytosol]
   Genes: EFL82207.1

77. methanesulfonate transport via ABC system (rxn05621_c0)
   methanesulfonate [extracellular space] + H2O [cytosol] + ATP [cytosol] => methanesulfonate [cytosol] + ADP [cytosol] + Phosphate [cytosol] + H+ [cytosol]
   Genes: EFL82933.1 and (EFL82934.1 or EFL83423.1)

78. Uracil permease (rxn05197_c0), EC 2.A.40.-.-
   Uracil [extracellular space] + H+ [extracellular space] <=> H+ [cytosol] + Uracil [cytosol]
   Genes: EFL84058.1

79. ATP phosphohydrolase (polar-amino-acid-importing) (rxn05155_c0), EC 3.6.3.21, 7.4.2.1
   L-Glutamine [extracellular space] + H2O [cytosol] + ATP [cytosol] => ADP [cytosol] + Phosphate [cytosol] + L-Glutamine [cytosol] + H+ [cytosol]
   Genes: (EFL83770.1 and EFL83770.1) or EFL83295.1

80. Octadecanoate transport via proton symport (rxn10161_c0)
   ocdca [extracellular space] + H+ [extracellular space] <=> H+ [cytosol] + ocdca [cytosol]
   Genes: EFL83308.1

81. Potassium uptake (rxn05206_c0), EC 1.A.1.-.-
   K+ [extracellular space] <=> K+ [cytosol]
   Genes: EFL82040.1 or EFL82801.1

82. thymine transport in/out via proton symport (rxn05659_c0)
   Thymine [extracellular space] + H+ [extracellular space] <=> H+ [cytosol] + Thymine [cytosol]
   Genes: EFL84058.1

83. L-lysine transport out via proton antiport reversible (rxn05305_c0)
   L-Lysine [cytosol] + H+ [extracellular space] <=> L-Lysine [extracellular space] + H+ [cytosol]
   Genes: EFL82343.1

84. Chloride/proton antiport (rxn08233_c0)
   2 Cl- [extracellular space] + H+ [cytosol] <=> 2 Cl- [cytosol] + H+ [extracellular space]
   Genes: EFL83991.1

85. H2Ot5 (rxn05319_c0)
   H2O [cytosol] => H2O [extracellular space]

86. Mg2+-importing ATPase (rxn08924_c0), EC 3.6.3.2, 7.2.2.m
   Mg [extracellular space] + H2O [cytosol] + ATP [cytosol] => Mg [cytosol] + ADP [cytosol] + Phosphate [cytosol] + H+ [cytosol]

87. ATP phosphohydrolase (ferric-ion-transporting) (rxn05195_c0), EC 3.6.3.30, 7.2.2.e
   H2O [cytosol] + ATP [cytosol] + fe3 [extracellular space] => ADP [cytosol] + Phosphate [cytosol] + H+ [cytosol] + fe3 [cytosol]

88. O2 transport via diffusion (rxn05468_c0)
   O2 [extracellular space] <=> O2 [cytosol]

89. CO2 transporter via diffusion (rxn05467_c0)
   CO2 [extracellular space] <=> CO2 [cytosol]

90. AMP transport in/out via proton symport (rxn05497_c0)
   AMP [extracellular space] + H+ [extracellular space] => AMP [cytosol] + H+ [cytosol]

91. CoA transporter (rxn10832_c0)
   CoA [extracellular space] => CoA [cytosol]

92. Glycogen transport via proton symport (rxn12627_c0)
   H+ [extracellular space] + Glycogen [extracellular space] => Glycogen [cytosol] + H+ [cytosol]

93. calcium transport in/out via proton antiporter (rxn05514_c0), EC 2.A.19.-.-
   Ca2+ [extracellular space] + H+ [cytosol] => Ca2+ [cytosol] + H+ [extracellular space]

94. NMN permease (periplasm) (rxn08995_c0)
   Nicotinamide ribonucleotide [extracellular space] => Nicotinamide ribonucleotide [cytosol]

95. Transport of 7,8-diaminononanoate, extracellular (rxn09689_c0)
   7-8-Diaminononanoate [cytosol] + H+ [cytosol] => H+ [extracellular space] + 7-8-Diaminononanoate [extracellular space]

96. S-adenosylmethionine permease SAM3 (rxn09696_c0)
   S-Adenosyl-L-methionine [extracellular space] + H+ [extracellular space] => S-Adenosyl-L-methionine [cytosol] + H+ [cytosol]

97. riboflavin transport in via proton symport (rxn05645_c0)
   H+ [extracellular space] + Riboflavin [extracellular space] => H+ [cytosol] + Riboflavin [cytosol]

98. Thiamine transporter (rxn09657_c0)
   H+ [extracellular space] + Thiamin [extracellular space] => Thiamin [cytosol] + H+ [cytosol]

99. L-tryptophan transport in via proton symport (rxn05663_c0), EC 2.A.3.1.-
   L-Tryptophan [extracellular space] + H+ [extracellular space] => L-Tryptophan [cytosol] + H+ [cytosol]

100. NADP transporter (rxn13360_c0)
   NADP [extracellular space] => NADP [cytosol]

101. manganese transport in via proton symport (rxn05618_c0), EC 2.A.55.-.-
   Mn2+ [extracellular space] + H+ [extracellular space] => Mn2+ [cytosol] + H+ [cytosol]

102. cobalt (Co+2) transport via diffusion (extracellular to periplasm) (rxn08241_c0)
   Co2+ [extracellular space] => Co2+ [cytosol]

103. folate transport via proton simport (rxn05255_c0)
   H+ [extracellular space] + Folate [extracellular space] => H+ [cytosol] + Folate [cytosol]

104. 1,2 diacylglycerol transport via flipping (periplasm to cytoplasm, n-C18:0) (rxn07917_c0)
   1,2-Diacyl-sn-glycerol dioctadecanoyl [extracellular space] => 1,2-Diacyl-sn-glycerol dioctadecanoyl [cytosol]

105. Reduced glutathione via ABC system (periplasm) (rxn08676_c0), EC 7.4.2.i
   H2O [cytosol] + ATP [cytosol] + GSH [extracellular space] => ADP [cytosol] + Phosphate [cytosol] + GSH [cytosol] + H+ [cytosol]

106. D-alanyl-D-alanine (DalaDala) transport via ABC system (periplasm) (rxn08098_c0), EC 3.6.3.23
   H2O [cytosol] + ATP [cytosol] + Ala-Ala [extracellular space] => ADP [cytosol] + Phosphate [cytosol] + H+ [cytosol] + Ala-Ala [cytosol]

107. magnesium (Mg+2) transport in/out via proton antiport (periplasm) (rxn08921_c0)
   2 H+ [cytosol] + Mg [extracellular space] => 2 H+ [extracellular space] + Mg [cytosol]

108. TRANS-RXNBWI-115525 (rxn29260_c0)
   H+ [cytosol] + fe3 [extracellular space] => H+ [extracellular space] + fe3 [cytosol]

109. zinc (Zn+2) transport via diffusion (extracellular to periplasm) (rxn09390_c0)
   Zn2+ [cytosol] => Zn2+ [extracellular space]

110. Copper transport via ABC system (rxn10481_c0)
   Cu2+ [extracellular space] + H2O [cytosol] + ATP [cytosol] => Cu2+ [cytosol] + ADP [cytosol] + Phosphate [cytosol] + H+ [cytosol]
   Genes: EFL81948.1 or EFL83725.1 or EFL82436.1

111. Copper-transporting ATPase (rxn05528_c0), EC 3.6.3.-, 3.6.3.4, 3.A.3.-.-
   H2O [cytosol] + ATP [cytosol] + Cu2+ [cytosol] => ADP [cytosol] + Phosphate [cytosol] + Cu2+ [extracellular space] + H+ [cytosol]
   Genes: EFL81948.1 or EFL83725.1 or EFL82436.1

112. formate dehydrogenase (quinone-8: 2 protons) (rxn10114_c0), EC 1.2.2.1
   Formate [cytosol] + 3 H+ [cytosol] + Ubiquinone-8 [cytosol] => CO2 [cytosol] + 2 H+ [extracellular space] + Ubiquinol-8 [cytosol]
   Genes: (EFL81913.1 or EFL82862.1) and (EFL81914.1 or EFL82861.1) and EFL84061.1

113. formate transport in via proton symport (rxn05559_c0)
   Formate [extracellular space] + H+ [extracellular space] <=> Formate [cytosol] + H+ [cytosol]
   Genes: EFL82328.1

114. TRANS-RXN-213.ce (rxn27362_c0)
   Oxalate [extracellular space] + Formate [cytosol] <=> Oxalate [cytosol] + Formate [extracellular space]
   Genes: EFL83217.1

115. cytochrome-aa oxidase (2 protons translocated) (rxn14424_c0)
   cytochrome-aa-red [cytosol] + 0.5 O2 [cytosol] + 4 H+ [cytosol] => cytochrome-aa-ox [cytosol] + H2O [cytosol] + 2 H+ [extracellular space]

116. cytochrome-aa reductase (menaquinol: 2 protons) (rxn14423_c0)
   Menaquinol 8 [cytosol] + cytochrome-aa-ox [cytosol] => 2 H+ [extracellular space] + Menaquinone 8 [cytosol] + cytochrome-aa-red [cytosol]